One subsystem of AGORA 1.03 Escherichia sp. 1_1_43, a genome-scale metabolic model of Escherichia sp. 1_1_43: 4 reactions and 1 gene.

1. Alpha-galactosidase (EC 3.2.1.22)
   H2O + mannotriose (beta-1,4) <=> D-Galactose + Melibiose  (cytosol)
   Genes: 457400.3.peg.401

2. a-galactosidase (stachyose)
   H2O + Stachyose <=> D-Galactose + Raffinose  (cytosol)
   Genes: 457400.3.peg.401

3. Raffinose galactohydrolase, EC 3.2.1, 3.2.1.22
   H2O + Raffinose => D-Galactose + Sucrose  (cytosol)
   Genes: 457400.3.peg.401

4. a-galactosidase (melibiose), EC 3.2.1.22
   H2O + Melibiose => D-Galactose + D-glucose  (cytosol)
   Genes: 457400.3.peg.401

Subsystem: Plant polysaccharide degradation